A KEGG organism pathway
Organism: Lacinutrix sp. 5H-3-7-4 (Prokaryotes > Bacteria > Bacteroidota > Lacinutrix)
Projected from a reference pathway through KEGG orthologs, so not all of it need apply to this organism.
Only part of this genome's gene assignments is listed here. (part 2 of 6)

[Reaction sequence 11]
2) [Dihydrolipoyllysine-residue succinyltransferase] S-succinyldihydrolipoyllysine => Succinyl-CoA + Enzyme N6-(dihydrolipoyl)lysine. Succinyl-CoA + Enzyme N6-(dihydrolipoyl)lysine <=> CoA + [Dihydrolipoyllysine-residue succinyltransferase] S-succinyldihydrolipoyllysine (R02570, EC 2.3.1.61). Catalysed by 2-oxoglutarate dehydrogenase E2 component (dihydrolipoamide succinyltransferase): Lacal_0179, Lacal_0721, Lacal_1628.
3) Enzyme N6-(dihydrolipoyl)lysine <=> Enzyme N6-(lipoyl)lysine. Enzyme N6-(dihydrolipoyl)lysine + NAD+ <=> Enzyme N6-(lipoyl)lysine + NADH + H+ (R07618, EC 1.8.1.4). Catalysed by dihydrolipoyl dehydrogenase: Lacal_2231, Lacal_2688.
4) Succinyl-CoA <=> Succinate. ATP + Succinate + CoA <=> ADP + Orthophosphate + Succinyl-CoA (R00405, EC 6.2.1.5). Catalysed by succinyl-CoA synthetase alpha subunit: Lacal_2424; succinyl-CoA synthetase beta subunit: Lacal_0242.
5) Succinate <=> Fumarate. Quinone + Succinate <=> Hydroquinone + Fumarate (R02164, EC 1.3.5.1). Catalysed by succinate dehydrogenase flavoprotein subunit: Lacal_1200; succinate dehydrogenase iron-sulfur subunit: Lacal_1201.
6) Fumarate <=> (S)-Malate. (S)-Malate <=> Fumarate + H2O (R01082, EC 4.2.1.2). Catalysed by fumarate hydratase, class II: Lacal_2348.
7) (S)-Malate <=> Oxaloacetate. (S)-Malate + NAD+ <=> Oxaloacetate + NADH + H+ (R00342, EC 1.1.1.37). Catalysed by malate dehydrogenase: Lacal_0359. Alternatively: (S)-Malate + Quinone <=> Oxaloacetate + Hydroquinone (R00361, EC 1.1.5.4). Catalysed by malate dehydrogenase (quinone): Lacal_2939.

[Reaction sequence 12]
1) Acetyl-CoA + Oxaloacetate <=> Citrate. Reaction R00351 (Lacal_0381), as in step 1 of reaction sequence 9.
2) Citrate <=> cis-Aconitate. Reaction R01325 (Lacal_0063, Lacal_0064), as in step 2 of reaction sequence 9.
3) cis-Aconitate <=> Isocitrate. Reaction R01900 (Lacal_0063, Lacal_0064), as in step 2 of reaction sequence 9.
4) Isocitrate <=> Glyoxylate. Isocitrate <=> Succinate + Glyoxylate (R00479, EC 4.1.3.1). Catalysed by isocitrate/methylisocitrate lyase: Lacal_0195.
5) Acetyl-CoA + Glyoxylate <=> (S)-Malate. (S)-Malate + CoA <=> Acetyl-CoA + H2O + Glyoxylate (R00472, EC 2.3.3.9). Catalysed by malate synthase: Lacal_0194.
6) (S)-Malate <=> Oxaloacetate. Reaction R00342 (Lacal_0359), as in step 7 of reaction sequence 11.

[Reaction sequence 13]
1) L-Aspartate <=> 4-Phospho-L-aspartate. Reaction R00480 (Lacal_0780, Lacal_1195, Lacal_2613), as in step 1 of reaction sequence 6.
2) 4-Phospho-L-aspartate <=> L-Aspartate 4-semialdehyde. Reaction R02291 (Lacal_0922), as in step 2 of reaction sequence 6.
3) L-Aspartate 4-semialdehyde <=> L-Homoserine. L-Homoserine + NAD+ <=> L-Aspartate 4-semialdehyde + NADH + H+ (R01773, EC 1.1.1.3). Catalysed by bifunctional aspartokinase / homoserine dehydrogenase 1: Lacal_2613. Alternatively: L-Homoserine + NADP+ <=> L-Aspartate 4-semialdehyde + NADPH + H+ (R01775, EC 1.1.1.3). Catalysed by bifunctional aspartokinase / homoserine dehydrogenase 1: Lacal_2613.
4) L-Homoserine <=> O-Phospho-L-homoserine. ATP + L-Homoserine <=> ADP + O-Phospho-L-homoserine (R01771, EC 2.7.1.39). Catalysed by homoserine kinase: Lacal_2614.
5) O-Phospho-L-homoserine <=> L-Threonine. O-Phospho-L-homoserine + H2O <=> L-Threonine + Orthophosphate (R01466, EC 4.2.3.1). Catalysed by threonine synthase: Lacal_2615.

[Reaction sequence 14 (genes listed for only part of it)]
1) Geranylgeranyl diphosphate <=> Prephytoene diphosphate. 2 Geranylgeranyl diphosphate <=> Diphosphate + Prephytoene diphosphate (R02065, EC 2.5.1.32). Catalysed by 15-cis-phytoene synthase: Lacal_0056.
2) Prephytoene diphosphate <=> 15-cis-Phytoene. Prephytoene diphosphate <=> Diphosphate + 15-cis-Phytoene (R04218, EC 2.5.1.32). Catalysed by 15-cis-phytoene synthase: Lacal_0056.
3) 15-cis-Phytoene <=> 15,9'-dicis-Phytofluene. Reaction R09653.
4) 15,9'-dicis-Phytofluene <=> 9,15,9'-tricis-zeta-Carotene. Reaction R09654.
5) 9,15,9'-tricis-zeta-Carotene <=> 9,9'-dicis-zeta-Carotene. Reaction R09655.
6) 9,9'-dicis-zeta-Carotene <=> 7,9,9'-tricis-Neurosporene. Reaction R09656.
7) 7,9,9'-tricis-Neurosporene <=> 7,9,7',9'-tetracis-Lycopene. Reaction R09658.
8) 7,9,7',9'-tetracis-Lycopene <=> Lycopene. Reaction R07512.
9) From the product of step 2: 15-cis-Phytoene <=> all-trans-Phytofluene. 15-cis-Phytoene + Acceptor <=> all-trans-Phytofluene + Reduced acceptor (R09692, EC 1.3.99.28, 1.3.99.29, 1.3.99.31). Catalysed by phytoene desaturase: Lacal_0055.
10) all-trans-Phytofluene <=> all-trans-zeta-Carotene. all-trans-Phytofluene + Acceptor <=> all-trans-zeta-Carotene + Reduced acceptor (R04787, EC 1.3.99.28, 1.3.99.29, 1.3.99.31). Catalysed by phytoene desaturase: Lacal_0055.
11) all-trans-zeta-Carotene <=> all-trans-Neurosporene. all-trans-zeta-Carotene + Reduced acceptor + Oxygen <=> all-trans-Neurosporene + 2 H2O + Acceptor (R04798, EC 1.3.99.26, 1.3.99.28, 1.3.99.31). Catalysed by phytoene desaturase: Lacal_0055.
12) all-trans-Neurosporene <=> Lycopene. all-trans-Neurosporene + Reduced acceptor + Oxygen <=> Lycopene + Acceptor + 2 H2O (R04800, EC 1.3.99.26, 1.3.99.31). Catalysed by phytoene desaturase: Lacal_0055.

[Reaction sequence 15]
1) IMP <=> Xanthosine 5'-phosphate. IMP + NAD+ + H2O <=> Xanthosine 5'-phosphate + NADH + H+ (R01130, EC 1.1.1.205). Catalysed by IMP dehydrogenase: Lacal_0076.
2) Xanthosine 5'-phosphate <=> GMP. ATP + Xanthosine 5'-phosphate + Ammonia <=> AMP + Diphosphate + GMP (R01230, EC 6.3.5.2). Catalysed by GMP synthase (glutamine-hydrolysing): Lacal_0161. Alternatively: ATP + Xanthosine 5'-phosphate + L-Glutamine + H2O <=> AMP + Diphosphate + GMP + L-Glutamate (R01231, EC 6.3.5.2). Catalysed by GMP synthase (glutamine-hydrolysing): Lacal_0161.
3) GMP <=> GDP. ATP + GMP <=> ADP + GDP (R00332, EC 2.7.4.8). Catalysed by guanylate kinase: Lacal_0867.
4) GDP <=> GTP. ATP + GDP <=> ADP + GTP (R00330, EC 2.7.4.6). Catalysed by nucleoside-diphosphate kinase: Lacal_1858.

[Reaction sequence 16]
1) UMP <=> UDP. ATP + UMP <=> ADP + UDP (R00158, EC 2.7.4.22). Catalysed by uridylate kinase: Lacal_0696.
2) UDP <=> UTP. ATP + UDP <=> ADP + UTP (R00156, EC 2.7.4.6). Catalysed by nucleoside-diphosphate kinase: Lacal_1858.
3) UTP <=> CTP. ATP + UTP + Ammonia <=> ADP + Orthophosphate + CTP (R00571, EC 6.3.4.2). Catalysed by CTP synthase: Lacal_0154. Alternatively: ATP + UTP + L-Glutamine + H2O <=> ADP + Orthophosphate + CTP + L-Glutamate (R00573, EC 6.3.4.2). Catalysed by CTP synthase: Lacal_0154.
4) CTP <=> CDP. ATP + CDP <=> ADP + CTP (R00570, EC 2.7.4.6). Catalysed by nucleoside-diphosphate kinase: Lacal_1858.

[Reaction sequence 17]
1) D-Fructose 6-phosphate + D-Glyceraldehyde 3-phosphate <=> D-Erythrose 4-phosphate + D-Xylulose 5-phosphate (R01067, EC 2.2.1.1). Catalysed by transketolase: Lacal_0047, Lacal_0048.
2) D-Erythrose 4-phosphate + D-Fructose 6-phosphate <=> Sedoheptulose 7-phosphate + D-Glyceraldehyde 3-phosphate. Sedoheptulose 7-phosphate + D-Glyceraldehyde 3-phosphate <=> D-Erythrose 4-phosphate + D-Fructose 6-phosphate (R08575, EC 2.2.1.2). Catalysed by transaldolase: Lacal_2924.
3) Sedoheptulose 7-phosphate + D-Glyceraldehyde 3-phosphate <=> D-Ribose 5-phosphate + D-Xylulose 5-phosphate (R01641, EC 2.2.1.1). Catalysed by transketolase: Lacal_0047, Lacal_0048.
4) D-Xylulose 5-phosphate <=> D-Ribulose 5-phosphate. D-Ribulose 5-phosphate <=> D-Xylulose 5-phosphate (R01529, EC 5.1.3.1). Catalysed by ribulose-phosphate 3-epimerase: Lacal_0541.
5) D-Ribulose 5-phosphate <=> D-Ribose 5-phosphate. D-Ribose 5-phosphate <=> D-Ribulose 5-phosphate (R01056, EC 5.3.1.6). Catalysed by ribose 5-phosphate isomerase B: Lacal_1001.

[Reaction sequence 18]
1) Pantothenate <=> D-4'-Phosphopantothenate. ATP + Pantothenate <=> ADP + D-4'-Phosphopantothenate (R03018, EC 2.7.1.33). Catalysed by type III pantothenate kinase: Lacal_0580.
2) D-4'-Phosphopantothenate <=> (R)-4'-Phosphopantothenoyl-L-cysteine. CTP + D-4'-Phosphopantothenate + L-Cysteine <=> CMP + Diphosphate + (R)-4'-Phosphopantothenoyl-L-cysteine (R04231, EC 6.3.2.5). Catalysed by phosphopantothenoylcysteine decarboxylase / phosphopantothenate---cysteine ligase: Lacal_2963.
3) (R)-4'-Phosphopantothenoyl-L-cysteine <=> Pantetheine 4'-phosphate. (R)-4'-Phosphopantothenoyl-L-cysteine <=> Pantetheine 4'-phosphate + CO2 (R03269, EC 4.1.1.36). Catalysed by phosphopantothenoylcysteine decarboxylase / phosphopantothenate---cysteine ligase: Lacal_2963.
4) Pantetheine 4'-phosphate <=> Dephospho-CoA. ATP + Pantetheine 4'-phosphate <=> Diphosphate + Dephospho-CoA (R03035, EC 2.7.7.3). Catalysed by pantetheine-phosphate adenylyltransferase: Lacal_1714.
5) Dephospho-CoA <=> CoA. ATP + Dephospho-CoA <=> ADP + CoA (R00130, EC 2.7.1.24). Catalysed by dephospho-CoA kinase: Lacal_2956.

[Reaction sequence 19]
1) Pimeloyl-[acyl-carrier protein] <=> 8-Amino-7-oxononanoate. Pimeloyl-[acyl-carrier protein] + L-Alanine <=> 8-Amino-7-oxononanoate + Acyl-carrier protein + CO2 (R10124, EC 2.3.1.47). Catalysed by 8-amino-7-oxononanoate synthase: Lacal_0840.
2) New starting compound: Pimeloyl-CoA <=> 8-Amino-7-oxononanoate. Pimeloyl-CoA + L-Alanine <=> 8-Amino-7-oxononanoate + CoA + CO2 (R03210, EC 2.3.1.47). Catalysed by 8-amino-7-oxononanoate synthase: Lacal_0840.
3) 8-Amino-7-oxononanoate <=> 7,8-Diaminononanoate. S-Adenosyl-L-methionine + 8-Amino-7-oxononanoate <=> S-Adenosyl-4-methylthio-2-oxobutanoate + 7,8-Diaminononanoate (R03231, EC 2.6.1.62). Catalysed by adenosylmethionine---8-amino-7-oxononanoate aminotransferase: Lacal_0843.
4) 7,8-Diaminononanoate <=> Dethiobiotin. ATP + 7,8-Diaminononanoate + CO2 <=> ADP + Orthophosphate + Dethiobiotin (R03182, EC 6.3.3.3). Catalysed by dethiobiotin synthetase: Lacal_0842.
5) Dethiobiotin <=> Biotin. Dethiobiotin + Sulfur donor + 2 S-Adenosyl-L-methionine + 2 e- + 2 H+ <=> Biotin + 2 L-Methionine + 2 5'-Deoxyadenosine (R01078, EC 2.8.1.6). Catalysed by biotin synthase: Lacal_0847.

[Reaction sequence 20]
1) IMP <=> N6-(1,2-Dicarboxyethyl)-AMP. GTP + IMP + L-Aspartate <=> GDP + Orthophosphate + N6-(1,2-Dicarboxyethyl)-AMP (R01135, EC 6.3.4.4). Catalysed by adenylosuccinate synthase: Lacal_0204.
2) N6-(1,2-Dicarboxyethyl)-AMP <=> AMP. N6-(1,2-Dicarboxyethyl)-AMP <=> Fumarate + AMP (R01083, EC 4.3.2.2). Catalysed by adenylosuccinate lyase: Lacal_2022.
3) AMP <=> ADP. ATP + AMP <=> 2 ADP (R00127, EC 2.7.4.3). Catalysed by adenylate kinase: Lacal_1511.
4) ADP <=> ATP. ATP + NDP <=> ADP + Nucleoside triphosphate (R00331, EC 2.7.4.6). Catalysed by nucleoside-diphosphate kinase: Lacal_1858.

[Reaction sequence 21]
1) D-Ribulose 5-phosphate <=> D-Arabinose 5-phosphate. D-Arabinose 5-phosphate <=> D-Ribulose 5-phosphate (R01530, EC 5.3.1.13). Catalysed by arabinose-5-phosphate isomerase: Lacal_0092.
2) D-Arabinose 5-phosphate <=> 3-Deoxy-D-manno-octulosonate 8-phosphate. 3-Deoxy-D-manno-octulosonate 8-phosphate + Orthophosphate <=> Phosphoenolpyruvate + D-Arabinose 5-phosphate + H2O (R03254, EC 2.5.1.55). Catalysed by 2-dehydro-3-deoxyphosphooctonate aldolase (KDO 8-P synthase): Lacal_1778.
3) 3-Deoxy-D-manno-octulosonate 8-phosphate <=> 3-Deoxy-D-manno-octulosonate. 3-Deoxy-D-manno-octulosonate 8-phosphate + H2O <=> 3-Deoxy-D-manno-octulosonate + Orthophosphate (R03350, EC 3.1.3.45). Catalysed by 3-deoxy-D-manno-octulosonate 8-phosphate phosphatase (KDO 8-P phosphatase): Lacal_2180.
4) 3-Deoxy-D-manno-octulosonate <=> CMP-3-deoxy-D-manno-octulosonate. CTP + 3-Deoxy-D-manno-octulosonate <=> Diphosphate + CMP-3-deoxy-D-manno-octulosonate (R03351, EC 2.7.7.38). Catalysed by 3-deoxy-manno-octulosonate cytidylyltransferase (CMP-KDO synthetase): Lacal_2639.

[Reaction sequence 22 (genes listed for only part of it)]
1) L-Histidine <=> Urocanate. L-Histidine <=> Urocanate + Ammonia (R01168, EC 4.3.1.3). Catalysed by histidine ammonia-lyase: Lacal_2067, Lacal_2610.
2) Urocanate <=> 4-Imidazolone-5-propanoate. 4-Imidazolone-5-propanoate <=> Urocanate + H2O (R02914, EC 4.2.1.49). Catalysed by urocanate hydratase: Lacal_1642.
3) 4-Imidazolone-5-propanoate <=> N-Formimino-L-glutamate. 4-Imidazolone-5-propanoate + H2O <=> N-Formimino-L-glutamate (R02288, EC 3.5.2.7). Catalysed by imidazolonepropionase: Lacal_2345.
4) N-Formimino-L-glutamate <=> N-Formyl-L-glutamate. Reaction R02286.
5) N-Formyl-L-glutamate <=> L-Glutamate. Reaction R00525.
* Alternative to steps 4-5: N-Formimino-L-glutamate <=> L-Glutamate. N-Formimino-L-glutamate + H2O <=> L-Glutamate + Formamide (R02285, EC 3.5.3.8). Catalysed by formiminoglutamase: Lacal_1539, Lacal_2343.

[Reaction sequence 23]
1) Glycine + Lipoylprotein <=> [Protein]-S8-aminomethyldihydrolipoyllysine + CO2 (R03425, EC 1.4.4.2). Catalysed by glycine cleavage system P protein (glycine dehydrogenase): Lacal_1499.
2) [Protein]-S8-aminomethyldihydrolipoyllysine + Tetrahydrofolate <=> Dihydrolipoylprotein + 5,10-Methylenetetrahydrofolate + Ammonia (R04125, EC 2.1.2.10). Catalysed by glycine cleavage system T protein (aminomethyltransferase): Lacal_2383.
3) Dihydrolipoylprotein <=> Lipoylprotein. Dihydrolipoylprotein + NAD+ <=> Lipoylprotein + NADH + H+ (R03815, EC 1.8.1.4). Catalysed by dihydrolipoyl dehydrogenase: Lacal_2231, Lacal_2688.
4) From the substrate of step 2: Glycine + Tetrahydrofolate <=> Ammonia + 5,10-Methylenetetrahydrofolate. Glycine + Tetrahydrofolate + NAD+ <=> 5,10-Methylenetetrahydrofolate + Ammonia + CO2 + NADH + H+ (R01221, EC 1.4.1.27). Catalysed by glycine cleavage system P protein (glycine dehydrogenase): Lacal_1499; dihydrolipoyl dehydrogenase: Lacal_2231, Lacal_2688; glycine cleavage system T protein (aminomethyltransferase): Lacal_2383.

[Reaction sequence 24]
1) 3-Methyl-2-oxobutanoic acid + Acetyl-CoA <=> alpha-Isopropylmalate. alpha-Isopropylmalate + CoA <=> Acetyl-CoA + 3-Methyl-2-oxobutanoic acid + H2O (R01213, EC 2.3.3.13). Catalysed by 2-isopropylmalate synthase: Lacal_0595.
2) alpha-Isopropylmalate => (2R,3S)-3-Isopropylmalate. alpha-Isopropylmalate <=> 2-Isopropylmaleate + H2O (R03968, EC 4.2.1.33). Catalysed by 3-isopropylmalate/(R)-2-methylmalate dehydratase large subunit: Lacal_0596; 3-isopropylmalate/(R)-2-methylmalate dehydratase small subunit: Lacal_0597. Then: (2R,3S)-3-Isopropylmalate <=> 2-Isopropylmaleate + H2O (R04001, EC 4.2.1.33). Catalysed by 3-isopropylmalate/(R)-2-methylmalate dehydratase large subunit: Lacal_0596; 3-isopropylmalate/(R)-2-methylmalate dehydratase small subunit: Lacal_0597.
3) (2R,3S)-3-Isopropylmalate <=> 4-Methyl-2-oxopentanoate. (2R,3S)-3-Isopropylmalate + NAD+ <=> (2S)-2-Isopropyl-3-oxosuccinate + NADH + H+ (R04426, EC 1.1.1.85). Catalysed by 3-isopropylmalate dehydrogenase: Lacal_0598. Then: 4-Methyl-2-oxopentanoate + CO2 <=> (2S)-2-Isopropyl-3-oxosuccinate (R01652). Non-enzymatic.

[Reaction sequence 25 (genes listed for only part of it)]
1) Acetyl-CoA <=> Malonyl-CoA. ATP + Acetyl-CoA + HCO3- <=> ADP + Orthophosphate + Malonyl-CoA (R00742, EC 6.4.1.2). Catalysed by acetyl-CoA carboxylase, biotin carboxylase subunit: Lacal_0962; acetyl-CoA carboxylase carboxyl transferase subunit alpha: Lacal_0043; acetyl-CoA carboxylase carboxyl transferase subunit beta: Lacal_0529; acetyl-CoA carboxylase biotin carboxyl carrier protein: Lacal_0963.
2) Malonyl-CoA <=> Malonyl-[acyl-carrier protein]. Malonyl-CoA + Acyl-carrier protein <=> CoA + Malonyl-[acyl-carrier protein] (R01626, EC 2.3.1.39). Catalysed by [acyl-carrier-protein] S-malonyltransferase: Lacal_1487.
3) From the substrate of step 1: Acetyl-CoA <=> Acetyl-[acyl-carrier protein]. Reaction R01624.
4) Acetyl-[acyl-carrier protein] + Malonyl-[acyl-carrier protein] <=> Acetoacetyl-[acp]. Reaction R04355 (Lacal_2070, Lacal_2082, Lacal_0845, Lacal_0954, Lacal_2085, Lacal_2086), as in step 1 of reaction sequence 1.
* Alternative to steps 3-4: Acetyl-CoA + Malonyl-[acyl-carrier protein] <=> Acetoacetyl-[acp]. Acetyl-CoA + Malonyl-[acyl-carrier protein] <=> Acetoacetyl-[acp] + CoA + CO2 (R10707, EC 2.3.1.180). Catalysed by 3-oxoacyl-[acyl-carrier-protein] synthase III: Lacal_0185, Lacal_0964, Lacal_1498, Lacal_2074.

[Reaction sequence 26]
1) D-Glucose 1-phosphate <=> dTDP-glucose. dTTP + D-Glucose 1-phosphate <=> Diphosphate + dTDP-glucose (R02328, EC 2.7.7.24). Catalysed by glucose-1-phosphate thymidylyltransferase: Lacal_1027, Lacal_1077.
2) dTDP-glucose <=> dTDP-4-oxo-6-deoxy-D-glucose. dTDP-glucose <=> dTDP-4-oxo-6-deoxy-D-glucose + H2O (R06513, EC 4.2.1.46). Catalysed by dTDP-glucose 4,6-dehydratase: Lacal_1026, Lacal_1048.
3) dTDP-4-oxo-6-deoxy-D-glucose <=> dTDP-4-dehydro-beta-L-rhamnose (R06514, EC 5.1.3.13). Catalysed by dTDP-4-dehydrorhamnose 3,5-epimerase: Lacal_1028.
4) dTDP-4-dehydro-beta-L-rhamnose <=> dTDP-L-rhamnose. dTDP-L-rhamnose + NADP+ <=> dTDP-4-dehydro-beta-L-rhamnose + NADPH + H+ (R02777, EC 1.1.1.133). Catalysed by dTDP-4-dehydrorhamnose reductase: Lacal_1029.

[Reaction sequence 27]
1) Octanoyl-[acp] <=> [Lipoyl-carrier protein E2]-N6-octanoyl-L-lysine. Octanoyl-[acp] + Lipoyl-carrier protein E2 <=> [Lipoyl-carrier protein E2]-N6-octanoyl-L-lysine + Acyl-carrier protein (R12427, EC 2.3.1.181). Catalysed by lipoyl(octanoyl) transferase: Lacal_1655.
2) [Lipoyl-carrier protein E2]-N6-octanoyl-L-lysine <=> Enzyme N6-(dihydrolipoyl)lysine. [Lipoyl-carrier protein E2]-N6-octanoyl-L-lysine + [Fe-S] cluster scaffold protein carrying a [4Fe-4S]2+ cluster + 2 S-Adenosyl-L-methionine + 2 Reduced [2Fe-2S] ferredoxin + 8 H+ <=> Enzyme N6-(dihydrolipoyl)lysine + [Fe-S] cluster scaffold protein + 2 Hydrogen sulfide + 4 Fe2+ + 2 L-Methionine + 2 5'-Deoxyadenosine + 2 Oxidized [2Fe-2S] ferredoxin (R12423, EC 2.8.1.8). Catalysed by lipoyl synthase: Lacal_1443.
3) From the substrate of step 1: Octanoyl-[acp] <=> [Glycine cleavage system H]-N6-octanoyl-L-lysine. Octanoyl-[acp] + Glycine cleavage system H <=> [Glycine cleavage system H]-N6-octanoyl-L-lysine + Acyl-carrier protein (R12428, EC 2.3.1.181). Catalysed by lipoyl(octanoyl) transferase: Lacal_1655.
4) [Glycine cleavage system H]-N6-octanoyl-L-lysine <=> Dihydrolipoylprotein. [Glycine cleavage system H]-N6-octanoyl-L-lysine + [Fe-S] cluster scaffold protein carrying a [4Fe-4S]2+ cluster + 2 S-Adenosyl-L-methionine + 2 Reduced [2Fe-2S] ferredoxin + 8 H+ <=> Dihydrolipoylprotein + [Fe-S] cluster scaffold protein + 2 Hydrogen sulfide + 4 Fe2+ + 2 L-Methionine + 2 5'-Deoxyadenosine + 2 Oxidized [2Fe-2S] ferredoxin (R12424, EC 2.8.1.8). Catalysed by lipoyl synthase: Lacal_1443.

[Reaction sequence 28]
1) L-Ornithine <=> L-Glutamate 5-semialdehyde. L-Ornithine + 2-Oxoglutarate <=> L-Glutamate 5-semialdehyde + L-Glutamate (R00667, EC 2.6.1.13). Catalysed by ornithine--oxo-acid transaminase: Lacal_2744.
2) L-Glutamate 5-semialdehyde <=> (S)-1-Pyrroline-5-carboxylate. L-Glutamate 5-semialdehyde <=> (S)-1-Pyrroline-5-carboxylate + H2O (R03314). Non-enzymatic.
3) (S)-1-Pyrroline-5-carboxylate <=> L-Proline. L-Proline + NAD+ <=> (S)-1-Pyrroline-5-carboxylate + NADH + H+ (R01248, EC 1.5.1.2). Catalysed by pyrroline-5-carboxylate reductase: Lacal_0537, Lacal_0610. Alternatively: L-Proline + NADP+ <=> (S)-1-Pyrroline-5-carboxylate + NADPH + H+ (R01251, EC 1.5.1.2). Catalysed by pyrroline-5-carboxylate reductase: Lacal_0537, Lacal_0610.
4) L-Proline <=> (S)-1-Pyrroline-5-carboxylate. L-Proline + Quinone <=> (S)-1-Pyrroline-5-carboxylate + Hydroquinone (R01253, EC 1.5.5.2). Catalysed by proline dehydrogenase: Lacal_2410.

[Reaction sequence 29]
1) UDP-N-acetyl-alpha-D-glucosamine <=> UDP-N-acetyl-2-amino-2-deoxy-D-glucuronate. UDP-N-acetyl-alpha-D-glucosamine + 2 NAD+ + H2O <=> UDP-N-acetyl-2-amino-2-deoxy-D-glucuronate + 2 NADH + 2 H+ (R00421, EC 1.1.1.136). Catalysed by UDP-N-acetyl-D-glucosamine/UDP-N-acetyl-D-galactosamine dehydrogenase: Lacal_1030.
2) UDP-N-acetyl-2-amino-2-deoxy-D-glucuronate <=> UDP-N-acetyl-D-galactosaminuronic acid (R08706, EC 5.1.3.45). Catalysed by UDP-N-acetylglucosamine/UDP-N-acetyl-alpha-D-glucosaminouronate 4-epimerase: Lacal_0128, Lacal_1032.
3) From the substrate of step 1: UDP-N-acetyl-alpha-D-glucosamine <=> UDP-N-acetyl-D-galactosamine (R00418, EC 5.1.3.7). Catalysed by UDP-N-acetylglucosamine/UDP-N-acetyl-alpha-D-glucosaminouronate 4-epimerase: Lacal_0128, Lacal_1032.
4) UDP-N-acetyl-D-galactosamine <=> UDP-N-acetyl-D-galactosaminuronic acid. UDP-N-acetyl-D-galactosamine + 2 NAD+ + H2O <=> UDP-N-acetyl-D-galactosaminuronic acid + 2 NADH + 2 H+ (R06894, EC 1.1.1.-). Catalysed by UDP-N-acetyl-D-glucosamine/UDP-N-acetyl-D-galactosamine dehydrogenase: Lacal_1030.

[Reaction sequence 30]
1) Lycopene <=> gamma-Carotene (R05341, EC 5.5.1.19). Catalysed by lycopene beta-cyclase: Lacal_0058.
2) gamma-Carotene <=> beta-Carotene (R03824, EC 5.5.1.19). Catalysed by lycopene beta-cyclase: Lacal_0058.
3) beta-Carotene => beta-Cryptoxanthin. beta-Carotene + 2 Reduced ferredoxin + H+ + Oxygen <=> beta-Cryptoxanthin + 2 Oxidized ferredoxin + H2O (R07558, EC 1.14.15.24). Catalysed by beta-carotene 3-hydroxylase: Lacal_0057.
4) beta-Cryptoxanthin => Zeaxanthin. beta-Cryptoxanthin + 2 Reduced ferredoxin + H+ + Oxygen <=> Zeaxanthin + 2 Oxidized ferredoxin + H2O (R07559, EC 1.14.15.24). Catalysed by beta-carotene 3-hydroxylase: Lacal_0057.

[Reaction sequence 31]
1) 3-Phospho-D-glycerate <=> 3-Phosphonooxypyruvate. 3-Phospho-D-glycerate + NAD+ <=> 3-Phosphonooxypyruvate + NADH + H+ (R01513, EC 1.1.1.95). Catalysed by D-3-phosphoglycerate dehydrogenase / 2-oxoglutarate reductase: Lacal_0773, Lacal_2393.
2) 3-Phosphonooxypyruvate <=> O-Phospho-L-serine. O-Phospho-L-serine + 2-Oxoglutarate <=> 3-Phosphonooxypyruvate + L-Glutamate (R04173, EC 2.6.1.52). Catalysed by phosphoserine aminotransferase: Lacal_2394.
3) O-Phospho-L-serine <=> L-Serine. O-Phospho-L-serine + H2O <=> L-Serine + Orthophosphate (R00582, EC 3.1.3.3). Catalysed by phosphoserine phosphatase: Lacal_2571.

[Reaction sequence 32]
1) Dimethylallyl diphosphate + Isopentenyl diphosphate <=> Geranyl diphosphate. Dimethylallyl diphosphate + Isopentenyl diphosphate <=> Diphosphate + Geranyl diphosphate (R01658, EC 2.5.1.1). Catalysed by geranylgeranyl diphosphate synthase, type II: Lacal_0726.
2) Geranyl diphosphate + Isopentenyl diphosphate <=> trans,trans-Farnesyl diphosphate. Geranyl diphosphate + Isopentenyl diphosphate <=> Diphosphate + trans,trans-Farnesyl diphosphate (R02003, EC 2.5.1.10). Catalysed by geranylgeranyl diphosphate synthase, type II: Lacal_0726.
3) trans,trans-Farnesyl diphosphate + Isopentenyl diphosphate <=> Geranylgeranyl diphosphate. trans,trans-Farnesyl diphosphate + Isopentenyl diphosphate <=> Diphosphate + Geranylgeranyl diphosphate (R02061, EC 2.5.1.29). Catalysed by geranylgeranyl diphosphate synthase, type II: Lacal_0726.

[Reaction sequence 33]
1) L-Glutamate <=> L-Glutamyl 5-phosphate. ATP + L-Glutamate <=> ADP + L-Glutamyl 5-phosphate (R00239, EC 2.7.2.11). Catalysed by glutamate 5-kinase: Lacal_0538.
2) L-Glutamyl 5-phosphate <=> L-Glutamate 5-semialdehyde. L-Glutamate 5-semialdehyde + Orthophosphate + NADP+ <=> L-Glutamyl 5-phosphate + NADPH + H+ (R03313, EC 1.2.1.41). Catalysed by glutamate-5-semialdehyde dehydrogenase: Lacal_0539.
3) L-Glutamate 5-semialdehyde <=> (S)-1-Pyrroline-5-carboxylate. L-Glutamate 5-semialdehyde <=> (S)-1-Pyrroline-5-carboxylate + H2O (R03314). Non-enzymatic.
4) (S)-1-Pyrroline-5-carboxylate <=> L-Proline. Reaction R01251 (Lacal_0537, Lacal_0610), as in step 3 of reaction sequence 28.

[Reaction sequence 34]
1) Phosphatidate <=> CDP-diacylglycerol. CTP + Phosphatidate <=> Diphosphate + CDP-diacylglycerol (R01799, EC 2.7.7.41). Catalysed by phosphatidate cytidylyltransferase: Lacal_1703.
2) CDP-diacylglycerol <=> Phosphatidylserine. CDP-diacylglycerol + L-Serine <=> CMP + Phosphatidylserine (R01800, EC 2.7.8.8). Catalysed by CDP-diacylglycerol---serine O-phosphatidyltransferase: Lacal_0097.
3) Phosphatidylserine <=> Phosphatidylethanolamine. Phosphatidylserine <=> Phosphatidylethanolamine + CO2 (R02055, EC 4.1.1.65). Catalysed by phosphatidylserine decarboxylase: Lacal_1702.

[Reaction sequence 35 (genes listed for only part of it)]
1) D-Glucose 1-phosphate <=> UDP-glucose. Reaction R00289.
2) UDP-glucose <=> Amylose. Reaction R00292.
3) From the substrate of step 1: D-Glucose 1-phosphate <=> ADP-glucose. ATP + D-Glucose 1-phosphate <=> Diphosphate + ADP-glucose (R00948, EC 2.7.7.27). Catalysed by glucose-1-phosphate adenylyltransferase: Lacal_2682.
4) ADP-glucose <=> Amylose. ADP-glucose + Amylose <=> ADP + Amylose (R02421, EC 2.4.1.21). Catalysed by starch synthase: Lacal_0831, Lacal_2683.
5) Amylose <=> Starch (R02110, EC 2.4.1.18). Catalysed by 1,4-alpha-glucan branching enzyme: Lacal_2681.

[Reaction sequence 36]
1) D-Fructose 6-phosphate <=> D-Mannose 6-phosphate. D-Mannose 6-phosphate <=> D-Fructose 6-phosphate (R00772, EC 5.3.1.8). Catalysed by mannose-6-phosphate isomerase: Lacal_1352, Lacal_1580.
2) D-Mannose 6-phosphate <=> D-Mannose 1-phosphate (R01818, EC 5.4.2.8). Catalysed by phosphomannomutase: Lacal_2832.
3) D-Mannose 1-phosphate <=> GDP-mannose. GTP + D-Mannose 1-phosphate <=> Diphosphate + GDP-mannose (R00885, EC 2.7.7.13). Catalysed by mannose-1-phosphate guanylyltransferase: Lacal_1696.

[Reaction sequence 37 (genes listed for only part of it)]
1) Putrescine <=> N-Acetylputrescine. Reaction R01156.
2) N-Acetylputrescine <=> N4-Acetylaminobutanal. N-Acetylputrescine + H2O + Oxygen <=> N4-Acetylaminobutanal + Ammonia + Hydrogen peroxide (R04025, EC 1.4.3.4). Catalysed by monoamine oxidase: Lacal_2708.
3) N4-Acetylaminobutanal <=> 4-Acetamidobutanoate. N4-Acetylaminobutanal + NAD+ + H2O <=> 4-Acetamidobutanoate + NADH + H+ (R05050, EC 1.2.1.3). Catalysed by aldehyde dehydrogenase (NAD+): Lacal_2297.
4) 4-Acetamidobutanoate <=> 4-Aminobutanoate. Reaction R01987.

[Reaction sequence 38]
1) L-Serine + L-Homocysteine <=> L-Cystathionine. L-Serine + L-Homocysteine <=> L-Cystathionine + H2O (R01290, EC 4.2.1.22). Catalysed by cystathionine beta-synthase: Lacal_1808, Lacal_2360.
2) L-Cystathionine <=> L-Cysteine. L-Cystathionine + H2O <=> L-Cysteine + Ammonia + 2-Oxobutanoate (R01001, EC 4.4.1.1). Catalysed by cystathionine gamma-lyase: Lacal_0860.

[Reaction sequence 39 (genes listed for only part of it)]
1) GTP <=> Formamidopyrimidine nucleoside triphosphate. GTP + H2O <=> Formamidopyrimidine nucleoside triphosphate (R00428, EC 3.5.4.16). Catalysed by GTP cyclohydrolase IA: Lacal_0350, Lacal_2617.
2) Formamidopyrimidine nucleoside triphosphate <=> 2,5-Diaminopyrimidine nucleoside triphosphate. Formamidopyrimidine nucleoside triphosphate + H2O <=> 2,5-Diaminopyrimidine nucleoside triphosphate + Formate (R05046, EC 3.5.4.16). Catalysed by GTP cyclohydrolase IA: Lacal_0350, Lacal_2617.
3) 2,5-Diaminopyrimidine nucleoside triphosphate <=> 2,5-Diamino-6-(5'-triphosphoryl-3',4'-trihydroxy-2'-oxopentyl)-amino-4-oxopyrimidine (R05048, EC 3.5.4.16). Catalysed by GTP cyclohydrolase IA: Lacal_0350, Lacal_2617.
4) 2,5-Diamino-6-(5'-triphosphoryl-3',4'-trihydroxy-2'-oxopentyl)-amino-4-oxopyrimidine <=> 7,8-Dihydroneopterin 3'-triphosphate. 7,8-Dihydroneopterin 3'-triphosphate + H2O <=> 2,5-Diamino-6-(5'-triphosphoryl-3',4'-trihydroxy-2'-oxopentyl)-amino-4-oxopyrimidine (R04639, EC 3.5.4.16). Catalysed by GTP cyclohydrolase IA: Lacal_0350, Lacal_2617.
5) 7,8-Dihydroneopterin 3'-triphosphate <=> Dihydroneopterin phosphate. Reaction R04638.
6) Dihydroneopterin phosphate <=> 7,8-Dihydroneopterin. Reaction R04621.
7) 7,8-Dihydroneopterin <=> 6-(Hydroxymethyl)-7,8-dihydropterin. 7,8-Dihydroneopterin <=> Glycolaldehyde + 6-(Hydroxymethyl)-7,8-dihydropterin (R03504, EC 4.1.2.25). Catalysed by 7,8-dihydroneopterin aldolase/epimerase/oxygenase: Lacal_0994.
8) 6-(Hydroxymethyl)-7,8-dihydropterin <=> 6-Hydroxymethyl-7,8-dihydropterin diphosphate. Reaction R03503.
9) From the product of step 7: 6-(Hydroxymethyl)-7,8-dihydropterin <=> Dihydropteroate. 6-(Hydroxymethyl)-7,8-dihydropterin + 4-Aminobenzoate <=> Dihydropteroate + H2O (R03066, EC 2.5.1.15). Catalysed by dihydropteroate synthase: Lacal_0336.
10) From the product of step 8: 6-Hydroxymethyl-7,8-dihydropterin diphosphate <=> Dihydropteroate. 6-Hydroxymethyl-7,8-dihydropterin diphosphate + 4-Aminobenzoate <=> Diphosphate + Dihydropteroate (R03067, EC 2.5.1.15). Catalysed by dihydropteroate synthase: Lacal_0336.
11) Dihydropteroate <=> Dihydrofolate. ATP + Dihydropteroate + L-Glutamate <=> ADP + Orthophosphate + Dihydrofolate (R02237, EC 6.3.2.12, 6.3.2.17). Catalysed by dihydrofolate synthase / folylpolyglutamate synthase: Lacal_1679.
12) Dihydrofolate <=> Tetrahydrofolate. Tetrahydrofolate + NAD+ <=> Dihydrofolate + NADH + H+ (R00936, EC 1.5.1.3). Catalysed by dihydrofolate reductase: Lacal_1484. Alternatively: Tetrahydrofolate + NADP+ <=> Dihydrofolate + NADPH + H+ (R00939, EC 1.5.1.3). Catalysed by dihydrofolate reductase: Lacal_1484.

[Reaction sequence 40 (genes listed for only part of it)]
1) Acetyl-CoA <=> Pyruvate. Reaction R01196 or R10866.
2) Pyruvate <=> Phosphoenolpyruvate. ATP + Pyruvate + H2O <=> AMP + Phosphoenolpyruvate + Orthophosphate (R00199, EC 2.7.9.2). Catalysed by pyruvate, water dikinase: Lacal_2456.
3) Phosphoenolpyruvate <=> Oxaloacetate. Orthophosphate + Oxaloacetate <=> H2O + Phosphoenolpyruvate + CO2 (R00345, EC 4.1.1.31). Catalysed by phosphoenolpyruvate carboxylase: Lacal_0599.
* Alternative to steps 2-3: Pyruvate <=> Oxaloacetate. ATP + Pyruvate + HCO3- <=> ADP + Orthophosphate + Oxaloacetate (R00344, EC 6.4.1.1). Catalysed by pyruvate carboxylase: Lacal_0189.
4) Oxaloacetate <=> (S)-Malate. Reaction R00342 (Lacal_0359), as in step 7 of reaction sequence 11.
5) (S)-Malate <=> Fumarate. Reaction R01082 (Lacal_2348), as in step 6 of reaction sequence 11.
6) Fumarate <=> Succinate. Reaction R02164 (Lacal_1200, Lacal_1201), as in step 5 of reaction sequence 11.
7) Succinate <=> Succinyl-CoA. Reaction R00405 (Lacal_2424, Lacal_0242), as in step 4 of reaction sequence 11.
8) Succinyl-CoA <=> 2-Oxoglutarate. Reaction R01197.
9) 2-Oxoglutarate <=> Isocitrate. Reaction R00267 (Lacal_0021), as in step 3 of reaction sequence 9.

This pathway is Metabolic pathways - Lacinutrix sp. 5H-3-7-4.
KEGG pathway lan01100
